# Cardiolipin Biosynthesis CL(22:6(4Z,7Z,10Z,13Z,16Z,19Z)/20:4(5Z,8Z,11Z,14Z)/22:5(4Z,7Z,10Z,13Z,16Z)/18:4(6Z,9Z,12Z,15Z)) (SMP0251356)

Organism: Homo sapiens
Category: Metabolite Pathway / Metabolic

## Summary
Cardiolipin (CL) is an important component of the inner mitochondrial membrane where it constitutes about 20% of the total lipid composition. It is essential for the optimal function of numerous enzymes that are involved in mitochondrial energy metabolism (Wikipedia). Cardiolipin biosynthesis occurs mainly in the mitochondria, but there also exists an alternative synthesis route for CDP-diacylglycerol that takes place in the endoplasmic reticulum. This second route may supplement this pathway. All membrane-localized enzymes are coloured dark green in the image. First, dihydroxyacetone phosphate (or glycerone phosphate) from glycolysis is used by the cytosolic enzyme glycerol-3-phosphate dehydrogenase [NAD(+)] to synthesize sn-glycerol 3-phosphate. Second, the mitochondrial outer membrane enzyme glycerol-3-phosphate acyltransferase esterifies an acyl-group to the sn-1 position of sn-glycerol 3-phosphate to form 1-acyl-sn-glycerol 3-phosphate (lysophosphatidic acid or LPA). Third, the enzyme 1-acyl-sn-glycerol-3-phosphate acyltransferase converts LPA into phosphatidic acid (PA or 1,2-diacyl-sn-glycerol 3-phosphate) by esterifying an acyl-group to the sn-2 position of the glycerol backbone. PA is then transferred to the inner mitochondrial membrane to continue cardiolipin synthesis. Fourth, magnesium-dependent phosphatidate cytidylyltransferase catalyzes the conversion of PA into CDP-diacylglycerol. Fifth, CDP-diacylglycerol--glycerol-3-phosphate 3-phosphatidyltransferase synthesizes phosphatidylglycerophosphate (PGP). Sixth, phosphatidylglycerophosphatase and protein-tyrosine phosphatase dephosphorylates PGP to form phosphatidylglycerol (PG). Last, cardiolipin synthase catalyzes the synthesis of cardiolipin by transferring a phosphatidyl group from a second CDP-diacylglycerol to PG. It requires a divalent metal cation cofactor.

## Reactions among these elements
1. Dihydroxyacetone phosphate + NADH => Glycerol 3-phosphate + NAD; catalysed by Glycerol-3-phosphate dehydrogenase [NAD(+)], cytoplasmic (GPD1)
2. Docosahexaenoyl-CoA + Glycerol 3-phosphate => Coenzyme A + LysoPA(22:6(4Z,7Z,10Z,13Z,16Z,19Z)/0:0); catalysed by Glycerol-3-phosphate acyltransferase (GPAM)
3. LysoPA(22:6(4Z,7Z,10Z,13Z,16Z,19Z)/0:0) + Arachidonyl-CoA => PA(22:6(4Z,7Z,10Z,13Z,16Z,19Z)/20:4(5Z,8Z,11Z,14Z)) + Coenzyme A; catalysed by 1-Acyl-sn-glycerol-3-phosphate acyltransferase epsilon (AGPAT5)
4. Cytidine triphosphate + PA(22:6(4Z,7Z,10Z,13Z,16Z,19Z)/20:4(5Z,8Z,11Z,14Z)) => Pyrophosphate + CDP-DG(22:6(4Z,7Z,10Z,13Z,16Z,19Z)/20:4(5Z,8Z,11Z,14Z)); catalysed by Phosphatidate cytidylyltransferase 2 (CDS2)
5. CDP-DG(22:6(4Z,7Z,10Z,13Z,16Z,19Z)/20:4(5Z,8Z,11Z,14Z)) + Glycerol 3-phosphate => PGP(22:6(4Z,7Z,10Z,13Z,16Z,19Z)/20:4(5Z,8Z,11Z,14Z)) + Cytidine monophosphate; catalysed by CDP-diacylglycerol--glycerol-3-phosphate 3-phosphatidyltransferase, mitochondrial (PGS1)

## Proteins
Glycerol-3-phosphate dehydrogenase [NAD(+)], cytoplasmic (GPD1, P21695); 1-Acyl-sn-glycerol-3-phosphate acyltransferase epsilon (AGPAT5, Q9NUQ2); Phosphatidate cytidylyltransferase 2 (CDS2, O95674); CDP-diacylglycerol--glycerol-3-phosphate 3-phosphatidyltransferase, mitochondrial (PGS1, Q32NB8); Phosphatidylglycerophosphatase and protein-tyrosine phosphatase 1 (PTPMT1, Q8WUK0); Cardiolipin synthase (CRLS1, Q9UJA2); Glycerol-3-phosphate acyltransferase

## Genes in the diagram
GPAM

## Metabolites
Arachidonyl-CoA; CDP-DG(22:6(4Z,7Z,10Z,13Z,16Z,19Z)/20:4(5Z,8Z,11Z,14Z)); Coenzyme A; Cytidine monophosphate; Cytidine triphosphate; Dihydroxyacetone phosphate; Docosahexaenoyl-CoA; Glycerol 3-phosphate; Hydrogen Ion; LysoPA(22:6(4Z,7Z,10Z,13Z,16Z,19Z)/0:0); NAD; NADH; PA(22:6(4Z,7Z,10Z,13Z,16Z,19Z)/20:4(5Z,8Z,11Z,14Z)); PG(16:0/16:0); PGP(22:6(4Z,7Z,10Z,13Z,16Z,19Z)/20:4(5Z,8Z,11Z,14Z)); Phosphate; Pyrophosphate; Water

## References
PMID 16678169, PMID 21173190, PMID 22409430, PMID 18238778, PMID 16460752, PMID 24549054, PMID 7772607, PMID 14702039, PMID 17974005